One subsystem of AGORA2 Enterococcus faecalis B56765, a genome-scale metabolic model of Enterococcus faecalis B56765, version 2.01: 12 reactions and 18 genes.

reaction | equation | compartment | EC | gene rule | PMID
S-adenosylhomocysteine nucleosidase reversible | S-Adenosyl-L-homocysteine + H2O ⇌ Adenine + S-Ribosyl-L-homocysteine | cytosol | 3.2.2.9 | Q97_RS05300 and Q97_RS05300 | -
S-ribosylhomocysteine cleavage enzyme | S-Ribosyl-L-homocysteine → 4,5-dihydroxy-2,3-pentanedione + L-homocysteine | cytosol | 4.4.1.21 | Q97_RS12195 | -
Cystathionine Beta-Synthase | L-homocysteine + L-serine → L-cystathionine + H2O | cytosol | 4.2.1.22 | 1151188.3.1176_5.peg or 1151188.3.1716_8.peg | -
Cystathionine G-Lyase | L-cystathionine + H2O → 2-Oxobutanoate + L-cysteine + Ammonium | cytosol | 4.4.1.1 | Q97_RS13120 | -
Cysteine Desulfhydrase | L-cysteine + H2O → Hydrogen sulfide + Ammonium + Pyruvate | cytosol | 4.4.1.1 | Q97_RS13120 or (Q97_RS18985 or Q97_RS17040) | -
cysteine synthase | O-Acetyl-L-serine + Hydrogen sulfide → Acetate + L-cysteine + H+ | cytosol | 2.5.1.47 | 1151188.3.1176_5.peg or 1151188.3.1716_8.peg | -
cysteine synthase (Thiosulfate) | O-Acetyl-L-serine + Reduced thioredoxin + thiosulfate(2-) ⇌ Acetate + L-cysteine + H+ + Sulfite + Oxidized thioredoxin | cytosol | 2.5.1.47 | Q97_RS10245 | -
L-methionine-S-oxide reductase, reversible | L-Methionine Sulfoxide + Reduced thioredoxin ⇌ H2O + L-methionine + Oxidized thioredoxin | cytosol | 1.8.4.13, 1.8.4.14 | Q97_RS09765 | -
Methionine Adenosyltransferase | ATP + H2O + L-methionine → S-Adenosyl-L-methionine + phosphate + Diphosphate | cytosol | 2.5.1.6 | Q97_RS15370 | -
cystathionine b-lyase | L-cystathionine + H2O → L-homocysteine + Ammonium + Pyruvate | cytosol | 4.4.1.8 | 1151188.3.2502_18.peg or 1151188.3.2906_18.peg | -
Serine acetyltransferase (EC 2.3.1.30) | Acetyl-CoA + L-serine → O-Acetyl-L-serine + CoA | cytosol | 2.3.1.30 | 1151188.3.1614_3.peg or 1151188.3.3011_1.peg | -
L-Serine Ammonia-Lyase Ec:4.3.1.17 | L-serine → Ammonium + Pyruvate | cytosol | 4.3.1.17 | (Q97_RS19755 or Q97_RS05185) and (Q97_RS19750 or Q97_RS05190) | -

Subsystem: Methionine and cysteine metabolism